Organism: Mus musculus
Category: Metabolic
Propagated by homology from PW023579

Reactions among these elements
1. Dihydroxyacetone phosphate + NADH => Glycerol 3-phosphate + NAD; catalysed by Glycerol-3-phosphate dehydrogenase [NAD(+)], cytoplasmic (Gpd1)
2. Gondoyl-CoA + Glycerol 3-phosphate => Coenzyme A + LysoPA(20:1(11Z)/0:0); catalysed by Glycerol-3-phosphate acyltransferase (Gpam)
3. LysoPA(20:1(11Z)/0:0) + Palmitoleyl-CoA => Coenzyme A + PA(20:1(11Z)/16:1(9Z)); catalysed by 1-Acyl-sn-glycerol-3-phosphate acyltransferase
4. PA(20:1(11Z)/16:1(9Z)) + Water => DG(20:1(11Z)/16:1(9Z)/0:0) + Phosphate; catalysed by Phosphatidate phosphatase
5. DG(20:1(11Z)/16:1(9Z)/0:0) + Stearidonoyl-CoA => TG(20:1(11Z)/16:1(9Z)/18:4(6Z,9Z,12Z,15Z)) + Coenzyme A; catalysed by Diacylglycerol O-acyltransferase

Proteins
Glycerol-3-phosphate dehydrogenase [NAD(+)], cytoplasmic (Gpd1, P13707); Glycerol-3-phosphate dehydrogenase [NAD(+)], cytoplasmic (Gpd1, Q5DTS5); Glycerol-3-phosphate acyltransferase; 1-acyl-sn-glycerol-3-phosphate acyltransferase

Genes in the diagram
Gpam, Agpat1, Lpin1, Dgat1

Metabolites
Coenzyme A; DG(20:1(11Z)/16:1(9Z)/0:0); Dihydroxyacetone phosphate; Glycerol 3-phosphate; Gondoyl-CoA; Hydrogen Ion; LysoPA(20:1(11Z)/0:0); NAD; NADH; PA(20:1(11Z)/16:1(9Z)); Palmitoleyl-CoA; Phosphate; Stearidonoyl-CoA; TG(20:1(11Z)/16:1(9Z)/18:4(6Z,9Z,12Z,15Z)); Water

Summary
A triglyceride (TG, triacylglycerol, TAG, or triacylglyceride) is an ester derived from glycerol and three fatty acids. Triglycerides are the main constituents of body fat in humans and other animals, as well as vegetable fat. They are also present in the blood to enable the bidirectional transference of adipose fat and blood glucose from the liver, and are a major component of human skin oils. (Wikipedia) De novo biosynthesis of triglycerides is also known as the phosphatidic acid pathway, and it is mainly associated with the liver and adipose tissue. All membrane-localized enzymes are coloured dark green in the image. First, dihydroxyacetone phosphate (or glycerone phosphate) from glycolysis is used by the cytosolic enzyme glycerol-3-phosphate dehydrogenase [NAD(+)] to synthesize sn-glycerol 3-phosphate. Second, the mitochondrial outer membrane enzyme glycerol-3-phosphate acyltransferase esterifies an acyl-group to the sn-1 position of sn-glycerol 3-phosphate to form 1-acyl-sn-glycerol 3-phosphate (lysophosphatidic acid or LPA). The next three steps are localized to the endoplasmic reticulum membrane. The enzyme 1-acyl-sn-glycerol-3-phosphate acyltransferase converts LPA into phosphatidic acid (1,2-diacyl-sn-glycerol 3-phosphate) by esterifying an acyl-group to the sn-2 position of the glycerol backbone. Next, magnesium-dependent phosphatidate phosphatase catalyzes the conversion of phosphatidic acid into diacylglycerol. Last, the enzyme diacylglycerol O-acyltransferase synthesizes triacylglycerol from diacylglycerol and a fatty acyl-CoA.

Pathway: De Novo Triacylglycerol Biosynthesis TG(20:1(11Z)/16:1(9Z)/18:4(6Z,9Z,12Z,15Z)) (PW137884)